L-valine biosynthesis in an organism or community that the file does not name
Subsystem of DF (cumbof/muODE), a genome-scale metabolic model of an organism or community that the file does not name. It holds 21 reactions and 5 genes.

- 2-Oxoglutarate + L-Leucine <=> L-Glutamate + 4MOP in the cytosol. L-Leucine:2-oxoglutarate aminotransferase (EC 2.6.1.42), encoded by CP102279_1_1214.
- 2-Oxoglutarate + L-Valine <=> L-Glutamate + 3-Methyl-2-oxobutanoate in the cytosol. L-Valine:2-oxoglutarate aminotransferase (EC 2.6.1.42), encoded by CP102279_1_1214.
- 2-Oxoglutarate + L-Isoleucine <=> L-Glutamate + 3MOP in the cytosol. L-Isoleucine:2-oxoglutarate aminotransferase (EC 2.6.1.42), encoded by CP102279_1_1214.
- NADP + (2R)-2,3-dihydroxy-3-methylbutanoate <=> H+ + NADPH + (2S)-2-hydroxy-2-methyl-3-oxobutanoate in the cytosol. (R)-2,3-Dihydroxy-3-methylbutanoate:NADP+ oxidoreductase (isomerizing) (EC 1.1.1.86), encoded by CP102279_1_1674.
- TPP + (2S)-2-hydroxy-2-methyl-3-oxobutanoate <=> Pyruvate + 2-Hydroxyethyl-ThPP in the cytosol. (S)-2-Acetolactate pyruvate-lyase (carboxylating) (EC 2.2.1.6), encoded by CP102279_1_1212 or CP102279_1_1707.
- H+ + 2 Pyruvate => CO2 + ALCTT in the cytosol. pyruvate:pyruvate acetaldehydetransferase (decarboxylating) (EC 2.2.1.6), encoded by CP102279_1_1212 or CP102279_1_1707.
- ALCTT + TPP <=> Pyruvate + 2-Hydroxyethyl-ThPP in the cytosol. 2-Acetolactate pyruvate-lyase (carboxylating) (EC 2.2.1.6), encoded by CP102279_1_1212 or CP102279_1_1707.
- H+ + Pyruvate + TPP => CO2 + 2-Hydroxyethyl-ThPP in the cytosol. pyruvate:thiamin diphosphate acetaldehydetransferase (decarboxylating) (EC 2.2.1.6), encoded by CP102279_1_1212 or CP102279_1_1707.
- 2-Hydroxyethyl-ThPP + 2-Oxobutyrate <=> TPP + 2-Aceto-2-hydroxybutanoate in the cytosol. (S)-2-Aceto-2-hydroxybutanoate pyruvate-lyase (carboxylating) (EC 2.2.1.6), encoded by CP102279_1_1212 or CP102279_1_1707.
- 2-Aceto-2-hydroxybutanoate <=> (R)-3-Hydroxy-3-methyl-2-oxopentanoate in the cytosol. (S)-2-Aceto-2-hydroxybutanoate:NADP+ oxidoreductase (isomerizing) (EC 1.1.1.86), encoded by CP102279_1_1674.
- NADP + 2,3-Dihydroxy-3-methylvalerate <=> H+ + NADPH + (R)-3-Hydroxy-3-methyl-2-oxopentanoate in the cytosol. (R)-2,3-Dihydroxy-3-methylpentanoate:NADP+ oxidoreductase (isomerizing) (EC 1.1.1.86), encoded by CP102279_1_1674.
- H+ + NADPH + 2-Aceto-2-hydroxybutanoate <=> NADP + 2,3-Dihydroxy-3-methylvalerate in the cytosol. ketol-acid reductoisomerase (2-Acetolactate) (EC 1.1.1.86), encoded by CP102279_1_1674.
- 2,3-Dihydroxy-3-methylvalerate => H2O + 3MOP in the cytosol. (R)-2,3-Dihydroxy-3-methylpentanoate hydro-lyase (EC 4.2.1.9), encoded by CP102279_1_1708.
- 2,3-Dihydroxy-3-methylvalerate => H2O + (R)-2-Oxo-3-methylpentanoate in the cytosol. dihydroxy-acid dehydratase (2,3-dihydroxy-3-methylpentanoate) (EC 4.2.1.9), encoded by CP102279_1_1708.
- H+ + Pyruvate + 2-Oxobutyrate => CO2 + 2-Aceto-2-hydroxybutanoate in the cytosol. pyruvate:2-oxobutanoate acetaldehydetransferase (decarboxylating) (EC 2.2.1.6), encoded by CP102279_1_1212 or CP102279_1_1707.
- H+ + 2 Pyruvate => CO2 + (2S)-2-hydroxy-2-methyl-3-oxobutanoate in the cytosol. pyruvate:pyruvate acetaldehydetransferase (decarboxylating) (EC 2.2.1.6), encoded by CP102279_1_1212 or CP102279_1_1707.
- (2S)-2-hydroxy-2-methyl-3-oxobutanoate <=> 2-Oxo-3-hydroxyisovalerate in the cytosol. (S)-2-Acetolactate methylmutase (EC 1.1.1.86), encoded by CP102279_1_1674.
- NADP + 2,3-Dihydroxy-isovalerate <=> H+ + NADPH + 2-Oxo-3-hydroxyisovalerate in the cytosol. (R)-2,3-Dihydroxy-3-methylbutanoate:NADP+ oxidoreductase (isomerizing) (EC 1.1.1.86), encoded by CP102279_1_1674.
- H+ + ALCTT + NADPH => NADP + 2,3-Dihydroxy-isovalerate in the cytosol. 2,3-Dihydroxy-3-methylbutanoate:NADP+ oxidoreductase (isomerizing) (EC 1.1.1.86), encoded by CP102279_1_1674.
- 2,3-Dihydroxy-isovalerate => H2O + 3-Methyl-2-oxobutanoate in the cytosol. 2,3-Dihydroxy-3-methylbutanoate hydro-lyase (EC 4.2.1.9), encoded by CP102279_1_1708.
- (2R)-2,3-dihydroxy-3-methylbutanoate => H2O + 3-Methyl-2-oxobutanoate in the cytosol. (R)-2,3-Dihydroxy-3-methylbutanoate hydro-lyase (EC 4.2.1.9), encoded by CP102279_1_1708.